Fatty acid degradation in Stanieria cyanosphaera (strain ATCC 29371 / PCC 7437)
Subsystem of Path2Models BMID000000142565, a genome-scale metabolic model of Stanieria cyanosphaera (strain ATCC 29371 / PCC 7437). It holds 4 reactions and 6 genes.
The model assigns no subsystems; reactions are grouped by the KEGG pathway of their KEGG reaction, so a group may be only a fragment of its pathway. Arrows are two-way because the pipeline did not curate directions.

- CoA + 3-oxohexanoyl-CoA <-> acetyl-CoA(4-) + butanoyl-CoA in the intracellular. butanoyl-CoA:acetyl-CoA C-butanoyltransferase (EC 2.3.1.155, 2.3.1.16, 2.3.1.9), encoded by Sta7437_4259. KEGG R01177.
- CoA + acetoacetyl-CoA(4-) <-> 2 acetyl-CoA(4-) in the intracellular. Acetyl-CoA:acetyl-CoA C-acetyltransferase (EC 2.3.1.16, 2.3.1.9), encoded by Sta7437_4259. KEGG R00238.
- H(+) + NADH(2-) + aldehyde <-> NAD(+) + a primary alcohol in the intracellular. primary_alcohol:NAD+ oxidoreductase (EC 1.1.1.1, 1.1.1.71), encoded by Sta7437_3319 or Sta7437_3502 or Sta7437_3535. KEGG R00623, R07326.
- diphosphate(3-) + AMP + palmitoyl-CoA <-> palmitate + CoA + ATP in the intracellular. Palmitate:CoA ligase (AMP-forming) (EC 6.2.1.12, 6.2.1.3), encoded by Sta7437_0220 or Sta7437_3472. KEGG R01280.

Genes: Sta7437_4259, Sta7437_3319, Sta7437_3502, Sta7437_3535, Sta7437_0220, Sta7437_3472